AGORA2 Sarcina nov ERR1204023: Lysine metabolism
Organism: Sarcina nov ERR1204023
6 reactions and 7 genes.

1. Acetyl-L,L-diaminopimelate aminotransferase (ACEDIPIT), EC 2.6.1.-
   2-Oxoglutarate + N6-Acetyl-LL-2,6-diaminoheptanedioate <-> N Acetyl L 2 amino 6 oxopimelate + L-glutamate  (cytosol)
   Genes: ERR1204023.contigs.RAST.CDS.1975 or ERR1204023.contigs.RAST.CDS.1104
   MetaNetX MNXR36038

2. N-acetyl-L,L-diaminopimelate deacetylase irreversible (DAPDAi)
   H2O + N6-Acetyl-LL-2,6-diaminoheptanedioate -> LL-2,6-Diaminoheptanedioate + Acetate  (cytosol)
   Genes: ERR1204023.contigs.RAST.CDS.1322

3. diaminopimelate epimerase (DAPE), EC 5.1.1.7
   LL-2,6-Diaminoheptanedioate <-> meso-2,6-Diaminoheptanedioate  (cytosol)
   Genes: ERR1204023.contigs.RAST.CDS.2033
   MetaNetX MNXR1432

4. diaminopimelate decarboxylase (DAPDC), EC 4.1.1.20
   meso-2,6-Diaminoheptanedioate + H+ -> CO2 + L-lysine  (cytosol)
   Genes: ERR1204023.contigs.RAST.CDS.714 or ERR1204023.contigs.RAST.CDS.1088
   MetaNetX MNXR1430

5. lysine decarboxylase (LYSDC), EC 4.1.1.18
   H+ + L-lysine -> 1,5-Diaminopentane + CO2  (cytosol)
   Genes: ERR1204023.contigs.RAST.CDS.1027
   MetaNetX MNXR3346

6. L-2-Amino-6-oxopimelate conversion to 2,3,4,5-Tetrahydrodipicolinate (spontaneous) (L2A6ODs)
   L-2-Amino-6-oxopimelate -> H2O + H+ + 2,3,4,5-Tetrahydrodipicolinate  (cytosol)
   MetaNetX MNXR15641

Genes: ERR1204023.contigs.RAST.CDS.1975, ERR1204023.contigs.RAST.CDS.1104, ERR1204023.contigs.RAST.CDS.1322, ERR1204023.contigs.RAST.CDS.714, ERR1204023.contigs.RAST.CDS.1088, ERR1204023.contigs.RAST.CDS.2033, ERR1204023.contigs.RAST.CDS.1027